Mergem of draft translated to metanetx (mergem v1.1.0) (natJimenez/eukaryo_methods): purine nucleobases degradation I (anaerobic)
Organism: an organism or community that the file does not name
5 reactions and 15 genes.
The model file names no subsystems; reactions are grouped by the subsystem or pathway that their identifiers have in BiGG, VMH, KEGG or MetaCyc, so a group may be only a fragment of its pathway.

- a 5-formiminotetrahydrofolate + 2 H+ <-> ammonium + a 5,10-methenyltetrahydrofolate in the cytosol. formimidoyltetrahydrofolate cyclodeaminase, encoded by gp_EGV__NINE____EIGHT____ZERO____THREE____THREE______FOUR____SIX______ONE__.
- a 5,10-methenyltetrahydrofolate + H2O <-> a 10-formyltetrahydrofolate + H+ in the cytosol. methenyltetrahydrofolate cyclohydrolase, encoded by gp_EGV__NINE____FIVE____NINE____THREE____SIX______FOUR____SIX______ONE__ or gp_EGW__ZERO____ONE____ZERO____ZERO____THREE______FOUR____SIX______ONE__ or gp_EGW__ZERO____NINE____NINE____SIX____TWO______FOUR____SIX______ONE__ or gp_EGW__ONE____ZERO____NINE____FIVE____ONE______FOUR____SIX______ONE__ or gp_EGV__NINE____TWO____ONE____EIGHT____NINE______FOUR____SIX______ONE__ or gp_EGV__NINE____NINE____SEVEN____SIX____FIVE______FOUR____SIX______ONE__.
- H+ + H2O + guanine -> ammonium + xanthine in the cytosol. guanine deaminase, encoded by gp_EGW__ONE____TWO____SIX____THREE____EIGHT______FOUR____SIX______ONE__ or gp_EGW__ONE____ZERO____ONE____EIGHT____ZERO______FOUR____SIX______ONE__.
- xanthine + NAD+ + H2O <-> urate + NADH + H+ in the cytosol. xanthine:NAD+ oxidoreductase, encoded by gp_EGV__NINE____NINE____FOUR____FIVE____ONE______FOUR____SIX______ONE__ or gp_EGW__ZERO____NINE____TWO____NINE____THREE______FOUR____SIX______ONE__ or gp_EGW__ONE____ONE____NINE____SEVEN____EIGHT______FOUR____SIX______ONE__ or gp_EGV__NINE____NINE____FOUR____FIVE____ZERO______FOUR____SIX______ONE__ or gp_EGW__ONE____ONE____NINE____SEVEN____SEVEN______FOUR____SIX______ONE__ or gp_EGV__NINE____TWO____ONE____SEVEN____SIX______FOUR____SIX______ONE__.
- hypoxanthine + NAD+ + H2O -> xanthine + NADH + H+ in the cytosol. hypoxanthine hydroxylase, encoded by gp_EGW__ZERO____NINE____TWO____NINE____THREE______FOUR____SIX______ONE__ or gp_EGV__NINE____NINE____FOUR____FIVE____ONE______FOUR____SIX______ONE__ or gp_EGW__ONE____ONE____NINE____SEVEN____EIGHT______FOUR____SIX______ONE__ or gp_EGV__NINE____NINE____FOUR____FIVE____ZERO______FOUR____SIX______ONE__ or gp_EGW__ONE____ONE____NINE____SEVEN____SEVEN______FOUR____SIX______ONE__ or gp_EGV__NINE____TWO____ONE____SEVEN____SIX______FOUR____SIX______ONE__.